One subsystem of Salmonella_SEED_model (hariszaf/Salmonella-infantis-GEM), a genome-scale metabolic model of an organism or community that the file does not name: 3 reactions and 3 genes.
The model file names no subsystems; reactions are grouped by the subsystem or pathway that their identifiers have in BiGG, VMH, KEGG or MetaCyc, so a group may be only a fragment of its pathway.

reaction | equation | compartment | EC | gene rule | PMID
rxn07680 | NAD + 3-Hydroxy-OPC8-CoA ⇌ NADH + H+ + 3-Oxo-OPC8-CoA | cytosol_0 | 1.1.1.211, 1.1.1.35 | fig|6666666.963724.peg.2860 or fig|6666666.963724.peg.3265 or fig|6666666.963724.peg.2861 | -
rxn07688 | NAD + 3-Hydroxy-OPC4-CoA ⇌ NADH + H+ + 3-Oxo-OPC4-CoA | cytosol_0 | 1.1.1.211, 1.1.1.35 | fig|6666666.963724.peg.2861 or fig|6666666.963724.peg.3265 or fig|6666666.963724.peg.2860 | -
rxn07684 | NAD + 3-Hydroxy-OPC6-CoA ⇌ NADH + H+ + 3-Oxo-OPC6-CoA | cytosol_0 | 1.1.1.211, 1.1.1.35 | fig|6666666.963724.peg.2861 or fig|6666666.963724.peg.2860 or fig|6666666.963724.peg.3265 | -

Genes: fig|6666666.963724.peg.2860, fig|6666666.963724.peg.3265, fig|6666666.963724.peg.2861

Subsystem: alpha-Linolenic acid metabolism